Benzoate degradation in Bacillus cereus VD166
Subsystem of AGORA2 Bacillus cereus VD166, a genome-scale metabolic model of Bacillus cereus VD166, version 2.01. It holds 3 reactions and 5 genes.

1. 4-oxalocrotonate tautomerase, EC 5.3.2.6
   2-Hydroxymuconate <-> 4-Oxalocrotonate  (cytosol)
   Genes: WP_001128308.1 or IK9_RS22870 or IK9_RS07935

2. 1,2-dihydrodihydroxybenzoate dehydrogenase, EC 1.3.1.25
   cis-1,2-dihydroxycyclohexa-3,5-diene-1-carboxylate + NAD+ -> Catechol + CO2 + H+ + NADH  (cytosol)
   Genes: WP_001048437.1

3. 4-carboxymuconolactone decarboxylase, EC 4.1.1.44
   2-Carboxy-2,5-dihydro-5-oxofuran-2-acetate + H+ -> 5-Oxo-4,5-dihydrofuran-2-acetate + CO2  (cytosol)
   Genes: WP_000536699.1

Genes: WP_001128308.1, IK9_RS22870, IK9_RS07935, WP_001048437.1, WP_000536699.1